AGORA2 Klebsiella pneumoniae UHKPC 52: Transport, periplasmatic (part 2 of 3)
Organism: Klebsiella pneumoniae UHKPC 52
474 reactions.
Reactions are grouped by the subsystem they have in other AGORA2 strains.

- ATP [cytoplasm] + ethanesulfonate [periplasm] + H2O [cytoplasm] -> ADP [cytoplasm] + ethanesulfonate [cytoplasm] + H+ [cytoplasm] + phosphate [cytoplasm]. ethanesulfonate transport via ABC system, periplasmatic, no gene assigned.
- Ethanol [extracellular] <-> Ethanol [periplasm]. ethanol diffusion extracellular to periplasm, no gene assigned.
- Ethanol [periplasm] + H+ [periplasm] <-> Ethanol [cytoplasm] + H+ [cytoplasm]. ethanol reversible transport via proton symport, periplasmatic, no gene assigned.
- formaldehyde [extracellular] <-> formaldehyde [periplasm]. formaldehyde diffusion extracellular to periplasm, no gene assigned.
- formaldehyde [periplasm] <-> formaldehyde [cytoplasm]. Free Diffusion, periplasmatic, no gene assigned.
- 5-Fluorocytosine [extracellular] <-> 5-Fluorocytosine [periplasm]. 5-Fluorocytosine diffusion extracellular to periplasm, no gene assigned.
- 5-Fluorocytosine [periplasm] <-> 5-Fluorocytosine [cytoplasm]. 5-fluorocytosine transport via Faciliated Diffusion, periplasmatic, no gene assigned.
- Fe2+ [extracellular] <-> Fe2+ [periplasm]. Fe2+ diffusion extracellular to periplasm, no gene assigned.
- ATP [cytoplasm] + Fe2+ [periplasm] + H2O [cytoplasm] -> ADP [cytoplasm] + Fe2+ [cytoplasm] + H+ [cytoplasm] + phosphate [cytoplasm]. iron (II) transport via ABC system, periplasmatic, no gene assigned.
- Fe3+ [extracellular] <-> Fe3+ [periplasm]. Fe3+ diffusion extracellular to periplasm, no gene assigned.
- ATP [cytoplasm] + Fe3+ [periplasm] + H2O [cytoplasm] -> ADP [cytoplasm] + Fe3+ [cytoplasm] + H+ [cytoplasm] + phosphate [cytoplasm]. iron (III) transport via ABC system, periplasmatic (EC 3.6.3.30), no gene assigned.
- Fe3+ [periplasm] -> Fe3+ [cytoplasm]. iron III transport, periplasmatic, no gene assigned.
- Ferrichrome [extracellular] <-> Ferrichrome [periplasm]. Ferrichrome diffusion extracellular to periplasm, no gene assigned.
- ATP [cytoplasm] + Ferrichrome [periplasm] + H2O [cytoplasm] -> ADP [cytoplasm] + Ferrichrome [cytoplasm] + H+ [cytoplasm] + phosphate [cytoplasm]. Ferrichrome transport via ABC module, periplasmatic (EC 3.6.3.34), no gene assigned.
- Formate [extracellular] <-> Formate [periplasm]. Formate diffusion extracellular to periplasm, no gene assigned.
- Formate [periplasm] + H+ [periplasm] <-> Formate [cytoplasm] + H+ [cytoplasm]. formate transport in via proton symport, periplasmatic, no gene assigned.
- D-Fructose [extracellular] <-> D-Fructose [periplasm]. D-Fructose diffusion extracellular to periplasm, no gene assigned.
- D-Fructose [periplasm] + Phosphoenolpyruvate [cytoplasm] -> D-Fructose 1-phosphate [cytoplasm] + Pyruvate [cytoplasm]. D-fructose transport via PEP:Pyr PTS, periplasmatic, no gene assigned.
- D-Fructose [periplasm] <-> D-Fructose [cytoplasm]. Transport of D-Fructose via Uniport, periplasmatic, no gene assigned.
- L-Fucose 1-phosphate [extracellular] <-> L-Fucose 1-phosphate [periplasm]. L-Fucose 1-phosphate diffusion extracellular to periplasm, no gene assigned.
- L-Fucose 1-phosphate [periplasm] + 2 phosphate [cytoplasm] <-> L-Fucose 1-phosphate [cytoplasm] + 2 phosphate [periplasm]. Fucose 1-phosphate transport via phosphate antiport, periplasmatic, no gene assigned.
- L-fucose [extracellular] <-> L-fucose [periplasm]. L-fucose diffusion extracellular to periplasm, no gene assigned.
- 2 L-fucose [periplasm] + H+ [periplasm] <-> 2 L-fucose [cytoplasm] + H+ [cytoplasm]. L-fucose transport via proton symport (2 per proton), periplasmatic, no gene assigned.
- Fumarate [extracellular] <-> Fumarate [periplasm]. Fumarate diffusion extracellular to periplasm, no gene assigned.
- Fumarate [periplasm] + 2 H+ [periplasm] -> Fumarate [cytoplasm] + 2 H+ [cytoplasm]. Fumarate transport via proton symport (2 H), periplasmatic, no gene assigned.
- Fumarate [cytoplasm] <-> Fumarate [periplasm]. Fumarate transport via diffusion, periplasmatic, no gene assigned.
- D-Glucose 6-phosphate [extracellular] <-> D-Glucose 6-phosphate [periplasm]. D-Glucose 6-phosphate diffusion extracellular to periplasm, no gene assigned.
- D-Glucose 6-phosphate [periplasm] + 2 phosphate [cytoplasm] -> D-Glucose 6-phosphate [cytoplasm] + 2 phosphate [periplasm]. Glucose-6-phosphate transport via phosphate antiport, periplasmatic, no gene assigned.
- D-Galactonate [extracellular] <-> D-Galactonate [periplasm]. D-Galactonate diffusion extracellular to periplasm, no gene assigned.
- D-Galactonate [periplasm] + H+ [periplasm] <-> D-Galactonate [cytoplasm] + H+ [cytoplasm]. D-galactonate transport via proton symport, reversible, periplasmatic, no gene assigned.
- D-Galactarate [extracellular] <-> D-Galactarate [periplasm]. D-Galactarate diffusion extracellular to periplasm, no gene assigned.
- D-Galactarate [periplasm] + H+ [periplasm] <-> D-Galactarate [cytoplasm] + H+ [cytoplasm]. galactarate transport in via proton symport, periplasmatic, no gene assigned.
- galactitol [extracellular] <-> galactitol [periplasm]. galactitol diffusion extracellular to periplasm, no gene assigned.
- galactitol [periplasm] + Phosphoenolpyruvate [cytoplasm] -> Galactitol 1-phosphate [cytoplasm] + Pyruvate [cytoplasm]. Galactitol transport via PEP:Pyr PTS, periplasmatic, no gene assigned.
- D-Galacturonate [cytoplasm] + H+ [cytoplasm] <-> D-Galacturonate [periplasm] + H+ [periplasm]. galacturonate transport in via proton symport, periplasmatic, no gene assigned.
- D-Galacturonate [extracellular] <-> D-Galacturonate [periplasm]. D-Galacturonate diffusion extracellular to periplasm, no gene assigned.
- D-Galactose [extracellular] <-> D-Galactose [periplasm]. D-Galactose diffusion extracellular to periplasm, no gene assigned.
- ATP [cytoplasm] + D-Galactose [periplasm] + H2O [cytoplasm] -> ADP [cytoplasm] + D-Galactose [cytoplasm] + H+ [cytoplasm] + phosphate [cytoplasm]. D-galactose transport via ABC system, periplasmatic (EC 3.6.3.17), no gene assigned.
- D-Galactose [periplasm] <-> D-Galactose [cytoplasm]. Galactose Transport (Uniport), periplasmatic, no gene assigned.
- D-Galactose [periplasm] + 2 H+ [periplasm] -> D-Galactose [cytoplasm] + 2 H+ [cytoplasm]. D-Galactose Transport via Proton Symport, periplasmatic, no gene assigned.
- D-Glucosamine [extracellular] <-> D-Glucosamine [periplasm]. D-Glucosamine diffusion extracellular to periplasm, no gene assigned.
- D-Glucosamine [periplasm] + Phosphoenolpyruvate [cytoplasm] -> D-Glucosamine 6-phosphate [cytoplasm] + Pyruvate [cytoplasm]. D-glucosamine transport via PEP:Pyr PTS, periplasmatic, no gene assigned.
- glycocholate [extracellular] <-> glycocholate [periplasm]. Glycocholate diffusion extracellular to periplasm, no gene assigned.
- D-gluconate [extracellular] <-> D-gluconate [periplasm]. D-gluconate diffusion extracellular to periplasm, no gene assigned.
- D-gluconate [periplasm] + H+ [periplasm] <-> D-gluconate [cytoplasm] + H+ [cytoplasm]. D-gluconate transport via proton symport, reversible, periplasmatic, no gene assigned.
- D-glucarate(2-) [extracellular] <-> D-glucarate(2-) [periplasm]. D-glucarate(2-) diffusion extracellular to periplasm, no gene assigned.
- D-glucarate(2-) [periplasm] + H+ [periplasm] <-> D-glucarate(2-) [cytoplasm] + H+ [cytoplasm]. glucarate transport in via proton symport, periplasmatic, no gene assigned.
- D-glucuronate [extracellular] <-> D-glucuronate [periplasm]. D-glucuronate diffusion extracellular to periplasm, no gene assigned.
- D-glucuronate [periplasm] + H+ [periplasm] <-> D-glucuronate [cytoplasm] + H+ [cytoplasm]. glucuronate transport in via proton symport, periplasmatic, no gene assigned.
- D-glucose [extracellular] <-> D-glucose [periplasm]. D-glucose diffusion extracellular to periplasm, no gene assigned.
- ATP [cytoplasm] + D-glucose [periplasm] + H2O [cytoplasm] -> ADP [cytoplasm] + D-glucose [cytoplasm] + H+ [cytoplasm] + phosphate [cytoplasm]. D-glucose transport via ABC system, periplasmatic (EC 3.6.3.17), no gene assigned.
- D-glucose [periplasm] + Phosphoenolpyruvate [cytoplasm] -> D-Glucose 6-phosphate [cytoplasm] + Pyruvate [cytoplasm]. D-glucose transport via PEP:Pyr PTS, periplasmatic, no gene assigned.
- D-glucose [periplasm] + H+ [periplasm] -> D-glucose [cytoplasm] + H+ [cytoplasm]. D-glucose transport in via proton symport, periplasmatic, no gene assigned.
- L-glutamine [extracellular] <-> L-glutamine [periplasm]. L-glutamine diffusion extracellular to periplasm, no gene assigned.
- ATP [cytoplasm] + L-glutamine [periplasm] + H2O [cytoplasm] -> ADP [cytoplasm] + L-glutamine [cytoplasm] + H+ [cytoplasm] + phosphate [cytoplasm]. L-glutamine transport via ABC system, periplasmatic (EC 3.6.3.21), no gene assigned.
- L-glutamate [extracellular] <-> L-glutamate [periplasm]. L-glutamate diffusion extracellular to periplasm, no gene assigned.
- ATP [cytoplasm] + L-glutamate [periplasm] + H2O [cytoplasm] -> ADP [cytoplasm] + L-glutamate [cytoplasm] + H+ [cytoplasm] + phosphate [cytoplasm]. L-glutamate transport via ABC system, periplasmatic (EC 3.6.3.21), no gene assigned.
- L-glutamate [periplasm] + H+ [periplasm] <-> L-glutamate [cytoplasm] + H+ [cytoplasm]. L-glutamate transport via proton symport, reversible, periplasmatic, no gene assigned.
- L-glutamate [periplasm] + Sodium [periplasm] -> L-glutamate [cytoplasm] + Sodium [cytoplasm]. Major Facilitator (Mfs) Tcdb:2.A.18.6.3, periplasmatic, no gene assigned.
- Glycyl-L-asparagine [extracellular] <-> Glycyl-L-asparagine [periplasm]. Glycyl-L-asparagine diffusion extracellular to periplasm, no gene assigned.
- ATP [cytoplasm] + Glycyl-L-asparagine [periplasm] + H2O [cytoplasm] -> ADP [cytoplasm] + Glycyl-L-asparagine [cytoplasm] + H+ [cytoplasm] + phosphate [cytoplasm]. Glycyl-L-asparagine transport via ABC system, periplasmatic, no gene assigned.
- Glycyl-L-aspartate [extracellular] <-> Glycyl-L-aspartate [periplasm]. Glycyl-L-aspartate diffusion extracellular to periplasm, no gene assigned.
- ATP [cytoplasm] + Glycyl-L-aspartate [periplasm] + H2O [cytoplasm] -> ADP [cytoplasm] + Glycyl-L-aspartate [cytoplasm] + H+ [cytoplasm] + phosphate [cytoplasm]. Glycyl-L-aspartate transport via ABC system, periplasmatic, no gene assigned.
- glycine betaine [extracellular] <-> glycine betaine [periplasm]. glycine betaine diffusion extracellular to periplasm, no gene assigned.
- ATP [cytoplasm] + glycine betaine [periplasm] + H2O [cytoplasm] -> ADP [cytoplasm] + glycine betaine [cytoplasm] + H+ [cytoplasm] + phosphate [cytoplasm]. Glycine betaine transport via ABC system, periplasmatic, no gene assigned.
- glycine betaine [periplasm] + H+ [periplasm] <-> glycine betaine [cytoplasm] + H+ [cytoplasm]. Glycine betaine transport via proton symport, reversible, periplasmatic, no gene assigned.
- Glycerol 3-phosphate [extracellular] <-> Glycerol 3-phosphate [periplasm]. Glycerol 3-phosphate diffusion extracellular to periplasm, no gene assigned.
- ATP [cytoplasm] + Glycerol 3-phosphate [periplasm] + H2O [cytoplasm] -> ADP [cytoplasm] + Glycerol 3-phosphate [cytoplasm] + H+ [cytoplasm] + phosphate [cytoplasm]. sn-Glycerol 3-phosphate transport via ABC system, periplasmatic (EC 3.6.3.20), no gene assigned.
- Glycerol 3-phosphate [periplasm] + H+ [periplasm] -> Glycerol 3-phosphate [cytoplasm] + H+ [cytoplasm]. glycerol-3-phosphate transport in via proton symport irreversible, periplasmatic, no gene assigned.
- Gly-Cys [extracellular] <-> Gly-Cys [periplasm]. Gly-Cys diffusion extracellular to periplasm, no gene assigned.
- ATP [cytoplasm] + Gly-Cys [periplasm] + H2O [cytoplasm] -> ADP [cytoplasm] + Gly-Cys [cytoplasm] + H+ [cytoplasm] + phosphate [cytoplasm]. Gly-Cys ABC transporter, periplasmatic, no gene assigned.
- Glycerol [extracellular] <-> Glycerol [periplasm]. Glycerol diffusion extracellular to periplasm, no gene assigned.
- Glycerol [cytoplasm] <-> Glycerol [periplasm]. Glycerol Transport via Channel, periplasmatic, no gene assigned.
- Glycyl-L-glutamine [extracellular] <-> Glycyl-L-glutamine [periplasm]. Glycyl-L-glutamine diffusion extracellular to periplasm, no gene assigned.
- ATP [cytoplasm] + Glycyl-L-glutamine [periplasm] + H2O [cytoplasm] -> ADP [cytoplasm] + Glycyl-L-glutamine [cytoplasm] + H+ [cytoplasm] + phosphate [cytoplasm]. Glycyl-L-glutamine transport via ABC system, periplasmatic, no gene assigned.
- Glycyl-L-glutamate [extracellular] <-> Glycyl-L-glutamate [periplasm]. Glycyl-L-glutamate diffusion extracellular to periplasm, no gene assigned.
- ATP [cytoplasm] + Glycyl-L-glutamate [periplasm] + H2O [cytoplasm] -> ADP [cytoplasm] + Glycyl-L-glutamate [cytoplasm] + H+ [cytoplasm] + phosphate [cytoplasm]. Glycyl-L-glutamate transport via ABC system, periplasmatic, no gene assigned.
- Glycylleucine [extracellular] <-> Glycylleucine [periplasm]. Glycylleucine diffusion extracellular to periplasm, no gene assigned.
- Glycylleucine [periplasm] + H+ [periplasm] -> Glycylleucine [cytoplasm] + H+ [cytoplasm]. Transport of Glycylleucine by the Apical Pept1 Amino Acid Transporters, periplasmatic, no gene assigned.
- Glycyl-L-methionine [extracellular] <-> Glycyl-L-methionine [periplasm]. Glycyl-L-methionine diffusion extracellular to periplasm, no gene assigned.
- ATP [cytoplasm] + Glycyl-L-methionine [periplasm] + H2O [cytoplasm] -> ADP [cytoplasm] + Glycyl-L-methionine [cytoplasm] + H+ [cytoplasm] + phosphate [cytoplasm]. Glycyl-L-methionine transport via ABC system, periplasmatic, no gene assigned.
- Glycylphenylalanine [extracellular] <-> Glycylphenylalanine [periplasm]. Glycylphenylalanine diffusion extracellular to periplasm, no gene assigned.
- ATP [cytoplasm] + Glycylphenylalanine [periplasm] + H2O [cytoplasm] -> ADP [cytoplasm] + Glycylphenylalanine [cytoplasm] + H+ [cytoplasm] + phosphate [cytoplasm]. Glycyl-L-phenylalanine transport via ABC system, periplasmatic, no gene assigned.
- Glycylproline [extracellular] <-> Glycylproline [periplasm]. Glycylproline diffusion extracellular to periplasm, no gene assigned.
- ATP [cytoplasm] + Glycylproline [periplasm] + H2O [cytoplasm] -> ADP [cytoplasm] + Glycylproline [cytoplasm] + H+ [cytoplasm] + phosphate [cytoplasm]. Glycyl-L-proline transport via ABC system, periplasmatic, no gene assigned.
- Glycyl-L-tyrosine [extracellular] <-> Glycyl-L-tyrosine [periplasm]. Glycyl-L-tyrosine diffusion extracellular to periplasm, no gene assigned.
- ATP [cytoplasm] + Glycyl-L-tyrosine [periplasm] + H2O [cytoplasm] -> ADP [cytoplasm] + Glycyl-L-tyrosine [cytoplasm] + H+ [cytoplasm] + phosphate [cytoplasm]. Glycyl-L-tyrosine transport via ABC system, periplasmatic, no gene assigned.
- Glycine [extracellular] <-> Glycine [periplasm]. Glycine diffusion extracellular to periplasm, no gene assigned.
- Glycine [periplasm] + H+ [periplasm] <-> Glycine [cytoplasm] + H+ [cytoplasm]. Glycine Reversible Transport via Proton Symport, periplasmatic, no gene assigned.
- Guanosine [extracellular] <-> Guanosine [periplasm]. Guanosine diffusion extracellular to periplasm, no gene assigned.
- Guanosine [periplasm] + H+ [periplasm] <-> Guanosine [cytoplasm] + H+ [cytoplasm]. Guanosine Transport in via Proton Symport Reversible, periplasmatic, no gene assigned.
- H2O [extracellular] <-> H2O [periplasm]. Water diffusion extracellular to periplasm, no gene assigned.
- H2O [periplasm] <-> H2O [cytoplasm]. H2O Transport via Diffusion, periplasmatic, no gene assigned.
- Hydrogen [cytoplasm] <-> Hydrogen [periplasm]. hydrogen transport, periplasmatic, no gene assigned.
- Hydrogen [extracellular] <-> Hydrogen [periplasm]. Hydrogen diffusion extracellular to periplasm, no gene assigned.
- Hexadecanoate (n-C16:0) [extracellular] <-> Hexadecanoate (n-C16:0) [periplasm]. Hexadecanoate (n-C16:0) diffusion extracellular to periplasm, no gene assigned.
- H+ [periplasm] + Hexadecanoate (n-C16:0) [periplasm] -> H+ [cytoplasm] + Hexadecanoate (n-C16:0) [cytoplasm]. Hexadecanoate transport via proton symport, periplasmatic, no gene assigned.
- hexanesulfonate [extracellular] <-> hexanesulfonate [periplasm]. hexanesulfonate diffusion extracellular to periplasm, no gene assigned.
- ATP [cytoplasm] + H2O [cytoplasm] + hexanesulfonate [periplasm] -> ADP [cytoplasm] + H+ [cytoplasm] + hexanesulfonate [cytoplasm] + phosphate [cytoplasm]. hexanesulfonate transport via ABC system, periplasmatic, no gene assigned.
- ATP [cytoplasm] + H2O [cytoplasm] + Hg2+ [cytoplasm] -> ADP [cytoplasm] + H+ [cytoplasm] + Hg2+ [periplasm] + phosphate [cytoplasm]. Mercury (Hg+2) ABC transporter, periplasmatic, no gene assigned.
- Hg2+ [extracellular] <-> Hg2+ [periplasm]. Hg2+ diffusion extracellular to periplasm, no gene assigned.
- L-histidine [extracellular] <-> L-histidine [periplasm]. L-histidine diffusion extracellular to periplasm, no gene assigned.
- ATP [cytoplasm] + H2O [cytoplasm] + L-histidine [periplasm] -> ADP [cytoplasm] + H+ [cytoplasm] + L-histidine [cytoplasm] + phosphate [cytoplasm]. L-histidine transport via ABC system, periplasmatic (EC 3.6.3.21), no gene assigned.
- H+ [periplasm] + L-histidine [periplasm] <-> H+ [cytoplasm] + L-histidine [cytoplasm]. L-histidine reversible transport via proton symport, periplasmatic, no gene assigned.
- Hypoxanthine [extracellular] <-> Hypoxanthine [periplasm]. Hypoxanthine diffusion extracellular to periplasm, no gene assigned.
- Hypoxanthine [periplasm] -> Hypoxanthine [cytoplasm]. Hypoxanthine transport irreversible, periplasmatic, no gene assigned.
- H+ [extracellular] <-> H+ [periplasm]. proton diffusion extracellular to periplasm, no gene assigned.
- L-isoleucine [extracellular] <-> L-isoleucine [periplasm]. L-isoleucine diffusion extracellular to periplasm, no gene assigned.
- ATP [cytoplasm] + H2O [cytoplasm] + L-isoleucine [periplasm] -> ADP [cytoplasm] + H+ [cytoplasm] + L-isoleucine [cytoplasm] + phosphate [cytoplasm]. L-isoleucine transport via ABC system, periplasmatic, no gene assigned.
- H+ [periplasm] + L-isoleucine [periplasm] <-> H+ [cytoplasm] + L-isoleucine [cytoplasm]. L-isoleucine reversible transport via proton symport, periplasmatic, no gene assigned.
- myo-inositol [extracellular] <-> myo-inositol [periplasm]. myo-inositol diffusion extracellular to periplasm, no gene assigned.
- H+ [periplasm] + myo-inositol [periplasm] <-> H+ [cytoplasm] + myo-inositol [cytoplasm]. Transport of Inositol via Proton Symport, periplasmatic, no gene assigned.
- Inosine [extracellular] <-> Inosine [periplasm]. Inosine diffusion extracellular to periplasm, no gene assigned.
- H+ [periplasm] + Inosine [periplasm] <-> H+ [cytoplasm] + Inosine [cytoplasm]. Inosine Transport in via Proton Symport, Reversible, periplasmatic, no gene assigned.
- Isethionic acid [extracellular] <-> Isethionic acid [periplasm]. Isethionic acid diffusion extracellular to periplasm, no gene assigned.
- ATP [cytoplasm] + H2O [cytoplasm] + Isethionic acid [periplasm] -> ADP [cytoplasm] + H+ [cytoplasm] + Isethionic acid [cytoplasm] + phosphate [cytoplasm]. isethionate transport via ABC system, periplasmatic, no gene assigned.
- Isoniazid [extracellular] <-> Isoniazid [periplasm]. Isoniazid diffusion extracellular to periplasm, no gene assigned.
- Isoniazid [periplasm] <-> Isoniazid [cytoplasm]. Isoniazid permease, periplasmatic, no gene assigned.
- Kestopentaose (4 fru, 1 glc inulin-type fructo-oligosaccharide) [extracellular] <-> Kestopentaose (4 fru, 1 glc inulin-type fructo-oligosaccharide) [periplasm]. Kestopentaose (4 fru, 1 glc inulin-type fructo-oligosaccharide) diffusion extracellular to periplasm, no gene assigned.
- Kestotetraose (3 fru, 1 glc inulin-type fructo-oligosaccharide) [extracellular] <-> Kestotetraose (3 fru, 1 glc inulin-type fructo-oligosaccharide) [periplasm]. Kestotetraose (3 fru, 1 glc inulin-type fructo-oligosaccharide) diffusion extracellular to periplasm, no gene assigned.
- Kestose (2 fru, 1 glc inulin-type fructo-oligosaccharide) [extracellular] <-> Kestose (2 fru, 1 glc inulin-type fructo-oligosaccharide) [periplasm]. Kestose (2 fru, 1 glc inulin-type fructo-oligosaccharide) diffusion extracellular to periplasm, no gene assigned.
- potassium [extracellular] <-> potassium [periplasm]. potassium diffusion extracellular to periplasm, no gene assigned.
- potassium [periplasm] <-> potassium [cytoplasm]. potassium transport via uniport reversible (facilitated diffusion), periplasmatic, no gene assigned.
- H+ [periplasm] + potassium [cytoplasm] -> H+ [cytoplasm] + potassium [periplasm]. potassium proton antiporter irreversible, periplasmatic, no gene assigned.
- Lactulose [extracellular] <-> Lactulose [periplasm]. Lactulose diffusion extracellular to periplasm, no gene assigned.
- H+ [periplasm] + Lactulose [periplasm] <-> H+ [cytoplasm] + Lactulose [cytoplasm]. Lactulose transport via proton symport, periplasmatic, no gene assigned.
- D-lactate [extracellular] <-> D-lactate [periplasm]. D-lactate diffusion extracellular to periplasm, no gene assigned.
- H+ [periplasm] + D-lactate [periplasm] <-> H+ [cytoplasm] + D-lactate [cytoplasm]. D-Lactate Transport via Proton Symport, periplasmatic, no gene assigned.
- L-lactate [extracellular] <-> L-lactate [periplasm]. L-lactate diffusion extracellular to periplasm, no gene assigned.
- H+ [periplasm] + L-lactate [periplasm] <-> H+ [cytoplasm] + L-lactate [cytoplasm]. L-Lactate Reversible Transport via Proton Symport, periplasmatic, no gene assigned.
- Lactose [extracellular] <-> Lactose [periplasm]. Lactose diffusion extracellular to periplasm, no gene assigned.
- ATP [cytoplasm] + H2O [cytoplasm] + Lactose [periplasm] -> ADP [cytoplasm] + H+ [cytoplasm] + Lactose [cytoplasm] + phosphate [cytoplasm]. lactose transport via ABC system (import), periplasmatic, no gene assigned.
- H+ [periplasm] + Lactose [periplasm] <-> H+ [cytoplasm] + Lactose [cytoplasm]. Lactose transport via proton symport, periplasmatic, no gene assigned.
- L-cysteate(1-) [extracellular] <-> L-cysteate(1-) [periplasm]. L-cysteate(1-) diffusion extracellular to periplasm, no gene assigned.
- L-cysteate(1-) [periplasm] + ATP [cytoplasm] + H2O [cytoplasm] -> L-cysteate(1-) [cytoplasm] + ADP [cytoplasm] + H+ [cytoplasm] + phosphate [cytoplasm]. L-cysteate transport via ABC system, periplasmatic, no gene assigned.
- L-leucine [extracellular] <-> L-leucine [periplasm]. L-leucine diffusion extracellular to periplasm, no gene assigned.
- ATP [cytoplasm] + H2O [cytoplasm] + L-leucine [periplasm] -> ADP [cytoplasm] + H+ [cytoplasm] + L-leucine [cytoplasm] + phosphate [cytoplasm]. L-leucine transport via ABC system, periplasmatic, no gene assigned.
- H+ [periplasm] + L-leucine [periplasm] <-> H+ [cytoplasm] + L-leucine [cytoplasm]. L-leucine reversible transport via proton symport, periplasmatic, no gene assigned.
- Glycodeoxycholic Acid [extracellular] <-> Glycodeoxycholic Acid [periplasm]. Glycodeoxycholic Acid diffusion extracellular to periplasm, no gene assigned.
- Maltohexaose [extracellular] <-> Maltohexaose [periplasm]. Maltohexaose diffusion extracellular to periplasm, no gene assigned.
- ATP [cytoplasm] + H2O [cytoplasm] + Maltohexaose [periplasm] -> ADP [cytoplasm] + H+ [cytoplasm] + Maltohexaose [cytoplasm] + phosphate [cytoplasm]. maltohexaose transport via ABC system, periplasmatic, no gene assigned.
- maltotriose [extracellular] <-> maltotriose [periplasm]. maltotriose diffusion extracellular to periplasm, no gene assigned.
- ATP [cytoplasm] + H2O [cytoplasm] + maltotriose [periplasm] -> ADP [cytoplasm] + H+ [cytoplasm] + maltotriose [cytoplasm] + phosphate [cytoplasm]. Maltotriose transport via ABC system, periplasmatic (EC 3.6.3), no gene assigned.
- Maltose [extracellular] <-> Maltose [periplasm]. Maltose diffusion extracellular to periplasm, no gene assigned.
- ATP [cytoplasm] + H2O [cytoplasm] + Maltose [periplasm] -> ADP [cytoplasm] + H+ [cytoplasm] + Maltose [cytoplasm] + phosphate [cytoplasm]. maltose transport via ABC system, periplasmatic (EC 3.6.3.19), no gene assigned.
- Maltose [periplasm] + Phosphoenolpyruvate [cytoplasm] -> Maltose 6-phosphate [cytoplasm] + Pyruvate [cytoplasm]. maltose transport via PEP:Pyr PTS, periplasmatic, no gene assigned.
- L-malate [extracellular] <-> L-malate [periplasm]. (S)-malate(2-) diffusion extracellular to periplasm, no gene assigned.
- L-malate [periplasm] + Sodium [periplasm] <-> L-malate [cytoplasm] + Sodium [cytoplasm]. na1[c]/malate symporter, periplasmatic, no gene assigned.
- H+ [periplasm] + L-malate [periplasm] <-> H+ [cytoplasm] + L-malate [cytoplasm]. L-malate reversible transport via proton symport, periplasmatic, no gene assigned.
- 2 H+ [periplasm] + L-malate [periplasm] -> 2 H+ [cytoplasm] + L-malate [cytoplasm]. Malate transport via proton symport (2 H), periplasmatic, no gene assigned.
- D-Mannose 6-phosphate [extracellular] <-> D-Mannose 6-phosphate [periplasm]. D-Mannose 6-phosphate diffusion extracellular to periplasm, no gene assigned.
- D-Mannose 6-phosphate [periplasm] + 2 phosphate [cytoplasm] -> D-Mannose 6-phosphate [cytoplasm] + 2 phosphate [periplasm]. Mannose-6-phosphate transport via phosphate antiport, periplasmatic, no gene assigned.
- mannotriose (beta-1,4) [extracellular] <-> mannotriose (beta-1,4) [periplasm]. mannotriose (beta-1,4) diffusion extracellular to periplasm, no gene assigned.
- ATP [cytoplasm] + H2O [cytoplasm] + mannotriose (beta-1,4) [periplasm] -> ADP [cytoplasm] + H+ [cytoplasm] + mannotriose (beta-1,4) [cytoplasm] + phosphate [cytoplasm]. mannotriose transport via ABC transporter, periplasmatic, no gene assigned.
- D-Mannose [extracellular] <-> D-Mannose [periplasm]. D-Mannose diffusion extracellular to periplasm, no gene assigned.
- ATP [cytoplasm] + H2O [cytoplasm] + D-Mannose [periplasm] -> ADP [cytoplasm] + H+ [cytoplasm] + D-Mannose [cytoplasm] + phosphate [cytoplasm]. mannose transport via ABC transporter, periplasmatic, no gene assigned.